blankName (saracardoso/Metabolic_Models): Propanoate metabolism
Organism: Homo sapiens
21 reactions and 45 genes.

1. MAR00153, EC 6.2.1.17, 6.2.1.1, 3.1.2.2
   ATP + CoA + propanoate => AMP + PPi + propanoyl-CoA  (cytosol)
   Genes: ACSS3 or ACSS2 or ACSS1
   Evidence: PMID 11013297, 11013297, 10843999, 11150295, 1924964, 2009071, 7341659 Closed in the default model.

2. MAR04331, EC 6.2.1.17, 6.2.1.1
   AMP + H+ + propanoyl-CoA => CoA + propinol adenylate  (cytosol)
   Genes: ACSS3 or ACSS2 or ACSS1
   Evidence: PMID 10843999, 1924964, 2009071, 2884217, 7341659 Closed in the default model.

3. MAR08078
   H2O + OAA + propanoyl-CoA => 2-methylcitrate + CoA + H+  (cytosol)

4. MAR03800, EC 1.2.7.2
   2-oxobutyrate + CoA + NAD+ => CO2 + NADH + propanoyl-CoA  (mitochondria)
   Genes: BCKDHB and DLD and DBT and BCKDHA
   Evidence: PMID 2649080, 283398, 3718468, 9381974 Closed in the default model.

5. MAR03212, EC 1.3.99.3
   FAD + propanoyl-CoA => acrylyl-CoA + FADH2  (mitochondria)
   Genes: ACAD10 or ACADM or ACADS or ACAD8 or ACAD9 or ACADSB or ACAD11 Closed in the default model.

6. MAR03797, EC 6.2.1.17
   AMP + PPi + propanoyl-CoA => ATP + CoA + propanoate  (mitochondria)
   Genes: ACSS3 or ACSS2 or ACSS1
   Evidence: PMID 10843999, 11150295, 1924964, 2009071, 7341659 Closed in the default model.

7. MAR04460, EC 6.2.1.1, 6.2.1.17
   ATP + H+ + propanoate => PPi + propinol adenylate  (mitochondria)
   Genes: ACSS3 or ACSS2 or ACSS1
   Evidence: PMID 10843999, 1924964, 2009071, 2884217, 7341659 Closed in the default model.

8. Formation of 2-Methyl-3-Oxo-Valeryl Coa, EC 2.3.1.9
   2 propanoyl-CoA <=> CoA + 2-Methyl-3-Oxo-Valeryl Coenzyme A  (mitochondria)
   Genes: ACAT1

9. Formation of 2-Methyl-3-Oxo-Valerate
   H2O + 2-Methyl-3-Oxo-Valeryl Coenzyme A => CoA + H+ + 2-Methyl-3-Oxo-Valerate  (mitochondria)

10. MAR04105, EC 4.1.1.9
   H+ + malonyl-CoA => acetyl-CoA + CO2  (cytosol)
   Genes: MLYCD
   Evidence: PMID 101148, 10455107, 15003260, 4180063, 4731972, 5578610, 9869665

11. MAR04106, EC 4.1.1.9
   H+ + malonyl-CoA => acetyl-CoA + CO2  (mitochondria)
   Genes: MLYCD
   Evidence: PMID 101148, 10455107, 15003260, 4180063, 4731972, 5578610, 9869665

12. MAR04107, EC 4.1.1.9
   H+ + malonyl-CoA => acetyl-CoA + CO2  (peroxisome)
   Genes: MLYCD
   Evidence: PMID 101148, 10455107, 15003260, 4180063, 4731972, 5578610, 9869665

13. MAR04459, EC 6.2.1.1, 6.2.1.17
   ATP + H+ + propanoate => PPi + propinol adenylate  (cytosol)
   Genes: ACSS3 or ACSS2 or ACSS1
   Evidence: PMID 10843999, 1924964, 2009071, 2884217, 7341659 Closed in the default model.

14. MAR04464, EC 4.1.1.4
   acetoacetate + H+ => acetone + CO2  (mitochondria)
   Evidence: PMID 4076528, 4624981, 963888

15. MAR04741, EC 3.1.2.4
   3-hydroxypropionyl-CoA + H2O => CoA + H+ + hydracrylate  (mitochondria)
   Genes: HIBCH
   Evidence: PMID 10989434, 8188708, 8824301

16. MAR04497, EC 1.1.1.59
   hydracrylate + NAD+ => 3-oxopropanoate + H+ + NADH  (mitochondria)
   Genes: DHCR24
   Evidence: PMID 13672942

17. MAR04282, EC 1.2.1.18, 1.2.1.27
   3-oxopropanoate + CoA + NAD+ => acetyl-CoA + CO2 + NADH  (mitochondria)
   Genes: ALDH6A1
   Evidence: PMID 10989432, 1527093, 2768248, 4285894

18. MAR09803
   2 H+ + malonyl-CoA + NADPH => H2O + NADP+ + 3-oxopropionyl-CoA  (mitochondria) Closed in the default model.

19. MAR09804, EC 1.1.1.-
   3-hydroxypropionyl-CoA + NADP+ => H+ + NADPH + 3-oxopropionyl-CoA  (mitochondria)
   Genes: HSD17B14 or HSD3B7 or DHRS2 or HTATIP2 or RDH10 or MDH1B or RDH12 or CBR4 or CTBP1 or RDH13 or BDH2 or HSD11B1L or SDR9C7 or SDR16C5 or HSD11B2 or SDR42E2 or SDR42E1 or WWOX or AKR1C1 or ADH5 or AKR1B10 or HSD17B11 or AKR1C4 or HSD17B8 or AKR1B15 or RDH14 Closed in the default model.

20. Acetate Coenzyme A Ligase (ADP-Forming), EC 6.2.1.13
   ATP + CoA + propanoate => ADP + Pi + propanoyl-CoA  (cytosol)
   Genes: ACSS2
   Evidence: PMID 10843999

21. Formation of 2-Methyl-3-Hydroxy-Valerate
   H+ + NADH + 2-Methyl-3-Oxo-Valerate <=> NAD+ + 2-Methyl-3-Hydroxy-Valerate  (cytosol)

Genes: ACSS3, ACSS2, ACSS1, ACAD10, ACADM, ACADS, ACAD8, ACAD9, ACADSB, ACAD11, BCKDHB, DLD, DBT, BCKDHA, MLYCD, ALDH6A1, DHCR24, HIBCH, HSD17B14, HSD3B7, DHRS2, HTATIP2, RDH10, MDH1B, RDH12, CBR4, CTBP1, RDH13, BDH2, HSD11B1L, SDR9C7, SDR16C5, HSD11B2, SDR42E2, SDR42E1, WWOX, AKR1C1, ADH5, AKR1B10, HSD17B11, AKR1C4, HSD17B8, AKR1B15, RDH14, ACAT1